One subsystem of Nostoc-punctiforme (paromita98/RECONSTRUCTION-OF-GENOME-SCALE-METABOLIC-MODEL), a genome-scale metabolic model of Nostoc punctiforme: 6 reactions and 1 gene.

1. CTP:alpha-D-glucose-1-phosphate cytidylyltransferase, EC 2.7.7.33
   Glucose-1-phosphate + CTP ⇌ PPi + CDP-glucose  (cytosol)
   Genes: NC_010628_1_1293630_1292860

2. alpha-D-Glucose 1-phosphate 1,6-phosphomutase, EC 5.4.2.2, 2.7.5.1
   Glucose-1-phosphate ⇌ D-glucose-6-phosphate  (cytosol)

3. D-Ribose 1,5-phosphomutase, EC 5.4.2.2, 2.7.5.1
   Ribose 1-phosphate ⇌ ribose-5-phosphate  (cytosol)

4. alpha-D-Hexose 1-phosphate 1,6-phosphomutase, EC 5.4.2.2, 2.7.5.1
   alpha-D-Hexose 1-phosphate ⇌ alpha-D-Hexose 6-phosphate  (cytosol)

5. alpha-D-glucose 1,6-phosphomutase, EC 5.4.2.2, 2.7.5.1
   Glucose-1-phosphate ⇌ beta-D-Glucose 6-phosphate  (cytosol)

6. D-Ribose 1,5-phosphomutase, EC 5.4.2.2, 2.7.5.1
   Ribose 1-phosphate ⇌ alpha-D-Ribose 5-phosphate  (cytosol)

Subsystem: streptomycin biosynthesis